# Metabolic pathways - Mixta calida (part 4 of 9)
KEGG pathway pcd01100
Organism: Mixta calida (Prokaryotes > Bacteria > Enterobacteria > Mixta)
Genes are placed on KEGG's reference pathway by orthology. The organism may not use every step.

Guanine ribonucleotide biosynthesis, IMP => GDP,GTP (module M00050, complete in this genome):
(4) GDP <=> GTP. ATP + GDP <=> ADP + GTP (R00330, EC 2.7.4.6). Catalysed by nucleoside-diphosphate kinase: C2E16_15635.

Pyrimidine ribonucleotide biosynthesis, UMP => UDP/UTP,CDP/CTP (module M00052, complete in this genome):
(1) UMP <=> UDP. ATP + UMP <=> ADP + UDP (R00158, EC 2.7.4.22). Catalysed by uridylate kinase: C2E16_04675.
(2) UDP <=> UTP. ATP + UDP <=> ADP + UTP (R00156, EC 2.7.4.6). Catalysed by nucleoside-diphosphate kinase: C2E16_15635.
(3) UTP <=> CTP. ATP + UTP + Ammonia <=> ADP + Orthophosphate + CTP (R00571, EC 6.3.4.2). Catalysed by CTP synthase: pyrG (C2E16_16705). Alternatively: ATP + UTP + L-Glutamine + H2O <=> ADP + Orthophosphate + CTP + L-Glutamate (R00573, EC 6.3.4.2). Catalysed by CTP synthase: pyrG.
(4) CTP <=> CDP. ATP + CDP <=> ADP + CTP (R00570, EC 2.7.4.6). Catalysed by nucleoside-diphosphate kinase: C2E16_15635.

Glucuronate degradation, glucuronate => pyruvate + glyceraldehyde-3P (module M00061, complete in this genome):
(1) D-Glucuronate <=> D-Fructuronate (R01482, EC 5.3.1.12). Catalysed by glucuronate isomerase: C2E16_18180.
(2) D-Fructuronate <=> D-Mannonate. D-Mannonate + NAD+ <=> D-Fructuronate + NADH + H+ (R02454, EC 1.1.1.57). Catalysed by fructuronate reductase: C2E16_13840.
(3) D-Mannonate <=> 2-Dehydro-3-deoxy-D-gluconate. D-Mannonate <=> 2-Dehydro-3-deoxy-D-gluconate + H2O (R05606, EC 4.2.1.8). Catalysed by mannonate dehydratase: uxuA (C2E16_01485); mannonate dehydratase: C2E16_13825.
(4) 2-Dehydro-3-deoxy-D-gluconate <=> 2-Dehydro-3-deoxy-6-phospho-D-gluconate. ATP + 2-Dehydro-3-deoxy-D-gluconate <=> ADP + 2-Dehydro-3-deoxy-6-phospho-D-gluconate (R01541, EC 2.7.1.45). Catalysed by 2-dehydro-3-deoxygluconokinase: C2E16_00415, C2E16_01055.
(5) 2-Dehydro-3-deoxy-6-phospho-D-gluconate <=> Pyruvate + D-Glyceraldehyde 3-phosphate. 2-Dehydro-3-deoxy-6-phospho-D-gluconate <=> D-Glyceraldehyde 3-phosphate + Pyruvate (R05605, EC 4.1.2.14). Catalysed by 2-dehydro-3-deoxyphosphogluconate aldolase / (4S)-4-hydroxy-2-oxoglutarate aldolase: C2E16_12405.

ADP-LDmanHep biosynthesis, sedoheptulose-7P => ADP-LDmanHep (module M00064, complete in this genome):
(1) Sedoheptulose 7-phosphate <=> D-glycero-beta-D-manno-Heptose 7-phosphate (R05645, EC 5.3.1.28). Catalysed by D-sedoheptulose 7-phosphate isomerase: gmhA (C2E16_05020).
(2) D-glycero-beta-D-manno-Heptose 7-phosphate <=> D-glycero-beta-D-manno-Heptose 1,7-bisphosphate. ATP + D-glycero-beta-D-manno-Heptose 7-phosphate <=> ADP + D-glycero-beta-D-manno-Heptose 1,7-bisphosphate (R05646, EC 2.7.1.167). Catalysed by D-beta-D-heptose 7-phosphate kinase / D-beta-D-heptose 1-phosphate adenosyltransferase: C2E16_17825.
(3) D-glycero-beta-D-manno-Heptose 1,7-bisphosphate <=> D-glycero-beta-D-manno-Heptose 1-phosphate. D-glycero-beta-D-manno-Heptose 1,7-bisphosphate + H2O <=> D-glycero-beta-D-manno-Heptose 1-phosphate + Orthophosphate (R05647, EC 3.1.3.82). Catalysed by D-glycero-D-manno-heptose 1,7-bisphosphate phosphatase: C2E16_04815.
(4) D-glycero-beta-D-manno-Heptose 1-phosphate <=> ADP-D-glycero-beta-D-manno-heptose. ATP + D-glycero-beta-D-manno-Heptose 1-phosphate <=> Diphosphate + ADP-D-glycero-beta-D-manno-heptose (R05644, EC 2.7.7.70). Catalysed by D-beta-D-heptose 7-phosphate kinase / D-beta-D-heptose 1-phosphate adenosyltransferase: C2E16_17825.
(5) ADP-D-glycero-beta-D-manno-heptose <=> ADP-L-glycero-beta-D-manno-heptose (R05176, EC 5.1.3.20). Catalysed by ADP-L-glycero-D-manno-heptose 6-epimerase: C2E16_20195.

Pantothenate biosynthesis, valine/L-aspartate => pantothenate (module M00119, complete in this genome):
(1) L-Valine <=> 3-Methyl-2-oxobutanoic acid. Reaction R01214 (C2E16_19845), as in step 5 of module M00019.
(2) 3-Methyl-2-oxobutanoic acid <=> 2-Dehydropantoate. 5,10-Methylenetetrahydrofolate + 3-Methyl-2-oxobutanoic acid + H2O <=> Tetrahydrofolate + 2-Dehydropantoate (R01226, EC 2.1.2.11). Catalysed by 3-methyl-2-oxobutanoate hydroxymethyltransferase: panB (C2E16_04535).
(3) 2-Dehydropantoate <=> (R)-Pantoate. (R)-Pantoate + NADP+ <=> 2-Dehydropantoate + NADPH + H+ (R02472, EC 1.1.1.169). Catalysed by 2-dehydropantoate 2-reductase: C2E16_05675.
(4) New starting compound: L-Aspartate <=> beta-Alanine. L-Aspartate <=> beta-Alanine + CO2 (R00489, EC 4.1.1.11). Catalysed by aspartate 1-decarboxylase: panD (C2E16_04525).
(5) (R)-Pantoate + beta-Alanine <=> Pantothenate. ATP + (R)-Pantoate + beta-Alanine <=> AMP + Diphosphate + Pantothenate (R02473, EC 6.3.2.1). Catalysed by pantoate--beta-alanine ligase: C2E16_04530.

Coenzyme A biosynthesis, pantothenate => CoA (module M00120, complete in this genome):
(1) Pantothenate <=> D-4'-Phosphopantothenate. ATP + Pantothenate <=> ADP + D-4'-Phosphopantothenate (R03018, EC 2.7.1.33). Catalysed by type I pantothenate kinase: C2E16_19425.
(2) D-4'-Phosphopantothenate <=> (R)-4'-Phosphopantothenoyl-L-cysteine. CTP + D-4'-Phosphopantothenate + L-Cysteine <=> CMP + Diphosphate + (R)-4'-Phosphopantothenoyl-L-cysteine (R04231, EC 6.3.2.5). Catalysed by phosphopantothenoylcysteine decarboxylase / phosphopantothenate---cysteine ligase: coaBC (C2E16_20285).
(3) (R)-4'-Phosphopantothenoyl-L-cysteine <=> Pantetheine 4'-phosphate. (R)-4'-Phosphopantothenoyl-L-cysteine <=> Pantetheine 4'-phosphate + CO2 (R03269, EC 4.1.1.36). Catalysed by phosphopantothenoylcysteine decarboxylase / phosphopantothenate---cysteine ligase: coaBC.
(4) Pantetheine 4'-phosphate <=> Dephospho-CoA. ATP + Pantetheine 4'-phosphate <=> Diphosphate + Dephospho-CoA (R03035, EC 2.7.7.3). Catalysed by pantetheine-phosphate adenylyltransferase: C2E16_20260.
(5) Dephospho-CoA <=> CoA. ATP + Dephospho-CoA <=> ADP + CoA (R00130, EC 2.7.1.24). Catalysed by dephospho-CoA kinase: C2E16_04305.

Biotin biosynthesis, pimeloyl-ACP/CoA => biotin (module M00123, complete in this genome):
(1) Pimeloyl-[acyl-carrier protein] <=> 8-Amino-7-oxononanoate. Pimeloyl-[acyl-carrier protein] + L-Alanine <=> 8-Amino-7-oxononanoate + Acyl-carrier protein + CO2 (R10124, EC 2.3.1.47). Catalysed by 8-amino-7-oxononanoate synthase: bioF (C2E16_06785).
(2) New starting compound: Pimeloyl-CoA <=> 8-Amino-7-oxononanoate. Pimeloyl-CoA + L-Alanine <=> 8-Amino-7-oxononanoate + CoA + CO2 (R03210, EC 2.3.1.47). Catalysed by 8-amino-7-oxononanoate synthase: bioF.
(3) 8-Amino-7-oxononanoate <=> 7,8-Diaminononanoate. S-Adenosyl-L-methionine + 8-Amino-7-oxononanoate <=> S-Adenosyl-4-methylthio-2-oxobutanoate + 7,8-Diaminononanoate (R03231, EC 2.6.1.62). Catalysed by adenosylmethionine---8-amino-7-oxononanoate aminotransferase: C2E16_06775.
(4) 7,8-Diaminononanoate <=> Dethiobiotin. ATP + 7,8-Diaminononanoate + CO2 <=> ADP + Orthophosphate + Dethiobiotin (R03182, EC 6.3.3.3). Catalysed by dethiobiotin synthetase: bioD (C2E16_06795), C2E16_10210.
(5) Dethiobiotin <=> Biotin. Dethiobiotin + Sulfur donor + 2 S-Adenosyl-L-methionine + 2 e- + 2 H+ <=> Biotin + 2 L-Methionine + 2 5'-Deoxyadenosine (R01078, EC 2.8.1.6). Catalysed by biotin synthase: C2E16_06780.

Galacturonate degradation, bacteria, galacturonate => pyruvate + glyceraldehyde-3P (module M00631, complete in this genome):
(1) D-Galacturonate <=> D-Tagaturonate (R01983, EC 5.3.1.12). Catalysed by glucuronate isomerase: C2E16_18180.
(2) D-Tagaturonate <=> D-Altronate. D-Altronate + NAD+ <=> D-Tagaturonate + NADH + H+ (R02555, EC 1.1.1.58). Catalysed by tagaturonate reductase: C2E16_18175.
(3) D-Altronate <=> 2-Dehydro-3-deoxy-D-gluconate. D-Altronate <=> 2-Dehydro-3-deoxy-D-gluconate + H2O (R01540, EC 4.2.1.7). Catalysed by altronate hydrolase: C2E16_18170.
(4) 2-Dehydro-3-deoxy-D-gluconate <=> 2-Dehydro-3-deoxy-6-phospho-D-gluconate. Reaction R01541 (C2E16_00415, C2E16_01055), as in step 4 of module M00061.
(5) 2-Dehydro-3-deoxy-6-phospho-D-gluconate <=> Pyruvate + D-Glyceraldehyde 3-phosphate. Reaction R05605 (C2E16_12405), as in step 5 of module M00061.

Arginine succinyltransferase pathway, arginine => glutamate (module M00879, complete in this genome):
(1) L-Arginine <=> N2-Succinyl-L-arginine. Succinyl-CoA + L-Arginine <=> CoA + N2-Succinyl-L-arginine (R00832, EC 2.3.1.109). Catalysed by arginine N-succinyltransferase: C2E16_09610.
(2) N2-Succinyl-L-arginine <=> N2-Succinyl-L-ornithine. N2-Succinyl-L-arginine + 2 H2O <=> N2-Succinyl-L-ornithine + CO2 + 2 Ammonia (R04189, EC 3.5.3.23). Catalysed by succinylarginine dihydrolase: astB (C2E16_09620).
(3) N2-Succinyl-L-ornithine <=> N-Succinyl-L-glutamate 5-semialdehyde. N2-Succinyl-L-ornithine + 2-Oxoglutarate <=> N-Succinyl-L-glutamate 5-semialdehyde + L-Glutamate (R04217, EC 2.6.1.81). Catalysed by succinylornithine aminotransferase: C2E16_09605.
(4) N-Succinyl-L-glutamate 5-semialdehyde <=> N-Succinyl-L-glutamate. N-Succinyl-L-glutamate 5-semialdehyde + NAD+ + H2O <=> N-Succinyl-L-glutamate + NADH + H+ (R05049, EC 1.2.1.71). Catalysed by succinylglutamic semialdehyde dehydrogenase: astD (C2E16_09615).
(5) N-Succinyl-L-glutamate <=> L-Glutamate. N-Succinyl-L-glutamate + H2O <=> L-Glutamate + Succinate (R00411, EC 3.5.1.96). Catalysed by succinylglutamate desuccinylase: astE (C2E16_09625).

Molybdenum cofactor biosynthesis, GTP => molybdenum cofactor (module M00880, complete in this genome):
(1) GTP <=> (8S)-3',8-Cyclo-7,8-dihydroguanosine 5'-triphosphate. GTP + S-Adenosyl-L-methionine + Reduced acceptor <=> (8S)-3',8-Cyclo-7,8-dihydroguanosine 5'-triphosphate + 5'-Deoxyadenosine + L-Methionine + Acceptor (R09394, EC 4.1.99.22). Catalysed by GTP 3',8-cyclase: C2E16_06815.
(2) (8S)-3',8-Cyclo-7,8-dihydroguanosine 5'-triphosphate <=> Precursor Z. (8S)-3',8-Cyclo-7,8-dihydroguanosine 5'-triphosphate + H2O <=> Precursor Z + Diphosphate (R11372, EC 4.6.1.17). Catalysed by cyclic pyranopterin monophosphate synthase: moaC (C2E16_06825).
(3) Precursor Z <=> Molybdopterin. Precursor Z + 2 Thiocarboxy-[sulfur-carrier protein] <=> Molybdopterin + 2 Sulfur-carrier protein (R09395, EC 2.8.1.12). Catalysed by molybdopterin synthase catalytic subunit: C2E16_06835.
(4) Molybdopterin <=> Adenylated molybdopterin. ATP + Molybdopterin <=> Diphosphate + Adenylated molybdopterin (R09726, EC 2.7.7.75). Catalysed by molybdopterin adenylyltransferase: moaB (C2E16_06820); molybdopterin adenylyltransferase: C2E16_03950.
(5) Adenylated molybdopterin <=> Molybdoenzyme molybdenum cofactor. Adenylated molybdopterin + Molybdate <=> Molybdoenzyme molybdenum cofactor + AMP + H2O (R09735, EC 2.10.1.1). Catalysed by molybdopterin molybdotransferase: C2E16_07220.

Pyrimidine degradation, uracil => 3-hydroxypropanoate (module M00939, complete in this genome):
(1) Uracil <=> (Z)-3-Ureidoacrylate peracid. Uracil + Reduced FMN + Oxygen <=> (Z)-3-Ureidoacrylate peracid + FMN (R09936, EC 1.14.99.46). Catalysed by pyrimidine oxygenase: rutA (C2E16_07865); flavin reductase: rutF (C2E16_07845).
(2) (Z)-3-Ureidoacrylate peracid <=> (Z)-3-Peroxyaminoacrylate. (Z)-3-Ureidoacrylate peracid + H2O <=> (Z)-3-Peroxyaminoacrylate + Carbamate (R09947, EC 3.5.1.110). Catalysed by ureidoacrylate peracid hydrolase: rutB (C2E16_07860).
(3) (Z)-3-Peroxyaminoacrylate <=> Aminoacrylate (R09982). Catalysed by aminoacrylate peracid reductase: rutC (C2E16_07855).
(4) Aminoacrylate <=> 3-Oxopropanoate. Aminoacrylate + H2O <=> 3-Oxopropanoate + Ammonia (R09983, EC 3.5.1.-). Catalysed by aminoacrylate hydrolase: rutD (C2E16_07850).
(5) 3-Oxopropanoate <=> 3-Hydroxypropanoate. 3-Hydroxypropanoate + NADP+ <=> 3-Oxopropanoate + NADPH + H+ (R09289, EC 1.1.1.-). Catalysed by 3-hydroxy acid dehydrogenase / malonic semialdehyde reductase: C2E16_10255.

Adenine ribonucleotide biosynthesis, IMP => ADP,ATP (module M00049, complete in this genome):
(1) IMP <=> N6-(1,2-Dicarboxyethyl)-AMP. GTP + IMP + L-Aspartate <=> GDP + Orthophosphate + N6-(1,2-Dicarboxyethyl)-AMP (R01135, EC 6.3.4.4). Catalysed by adenylosuccinate synthase: C2E16_18465.
(2) N6-(1,2-Dicarboxyethyl)-AMP <=> AMP. N6-(1,2-Dicarboxyethyl)-AMP <=> Fumarate + AMP (R01083, EC 4.3.2.2). Catalysed by adenylosuccinate lyase: C2E16_08520.
(3) AMP <=> ADP. ATP + AMP <=> 2 ADP (R00127, EC 2.7.4.3). Catalysed by adenylate kinase: C2E16_05905.
(4) ADP <=> ATP. ATP + NDP <=> ADP + Nucleoside triphosphate (R00331, EC 2.7.4.6). Catalysed by nucleoside-diphosphate kinase: C2E16_15635.

Polyamine biosynthesis, arginine => agmatine => putrescine => spermidine (module M00133, complete in this genome):
(1) L-Arginine <=> Agmatine. L-Arginine <=> Agmatine + CO2 (R00566, EC 4.1.1.19). Catalysed by arginine decarboxylase: C2E16_17345.
(2) Agmatine <=> Putrescine. Agmatine + H2O <=> Putrescine + Urea (R01157, EC 3.5.3.11). Catalysed by agmatinase: speB (C2E16_17340).
(3) New starting compound: S-Adenosyl-L-methionine <=> S-Adenosylmethioninamine. Reaction R00178 (C2E16_04455), as in step 2 of module M00034.
(4) S-Adenosylmethioninamine + Putrescine <=> Spermidine. Reaction R01920 (C2E16_04460), as in step 3 of module M00034.

CMP-KDO biosynthesis, ribulose-5P => CMP-KDO (module M00063, complete in this genome):
(1) D-Ribulose 5-phosphate <=> D-Arabinose 5-phosphate. D-Arabinose 5-phosphate <=> D-Ribulose 5-phosphate (R01530, EC 5.3.1.13). Catalysed by arabinose-5-phosphate isomerase: C2E16_02665.
(2) D-Arabinose 5-phosphate <=> 3-Deoxy-D-manno-octulosonate 8-phosphate. 3-Deoxy-D-manno-octulosonate 8-phosphate + Orthophosphate <=> Phosphoenolpyruvate + D-Arabinose 5-phosphate + H2O (R03254, EC 2.5.1.55). Catalysed by 2-dehydro-3-deoxyphosphooctonate aldolase (KDO 8-P synthase): C2E16_09485.
(3) 3-Deoxy-D-manno-octulosonate 8-phosphate <=> 3-Deoxy-D-manno-octulosonate. 3-Deoxy-D-manno-octulosonate 8-phosphate + H2O <=> 3-Deoxy-D-manno-octulosonate + Orthophosphate (R03350, EC 3.1.3.45). Catalysed by 3-deoxy-D-manno-octulosonate 8-phosphate phosphatase (KDO 8-P phosphatase): C2E16_02660.
(4) 3-Deoxy-D-manno-octulosonate <=> CMP-3-deoxy-D-manno-octulosonate. CTP + 3-Deoxy-D-manno-octulosonate <=> Diphosphate + CMP-3-deoxy-D-manno-octulosonate (R03351, EC 2.7.7.38). Catalysed by 3-deoxy-manno-octulosonate cytidylyltransferase (CMP-KDO synthetase): C2E16_07580.

Histidine degradation, histidine => N-formiminoglutamate => glutamate (module M00045, complete in this genome):
(1) L-Histidine <=> Urocanate. L-Histidine <=> Urocanate + Ammonia (R01168, EC 4.3.1.3). Catalysed by histidine ammonia-lyase: hutH (C2E16_12945).
(2) Urocanate <=> 4-Imidazolone-5-propanoate. 4-Imidazolone-5-propanoate <=> Urocanate + H2O (R02914, EC 4.2.1.49). Catalysed by urocanate hydratase: hutU (C2E16_12950).
(3) 4-Imidazolone-5-propanoate <=> N-Formimino-L-glutamate. 4-Imidazolone-5-propanoate + H2O <=> N-Formimino-L-glutamate (R02288, EC 3.5.2.7). Catalysed by imidazolonepropionase: C2E16_12965.
(4) N-Formimino-L-glutamate <=> N-Formyl-L-glutamate. Reaction R02286. No gene is listed for this step.
(5) N-Formyl-L-glutamate <=> L-Glutamate. Reaction R00525. No gene is listed for this step.
  Alternative to steps 4-5: N-Formimino-L-glutamate <=> L-Glutamate. N-Formimino-L-glutamate + H2O <=> L-Glutamate + Formamide (R02285, EC 3.5.3.8). Catalysed by formiminoglutamase: C2E16_12960.

Assimilatory sulfate reduction, sulfate => H2S (module M00176, complete in this genome):
(1) Sulfate <=> Adenylyl sulfate. ATP + Sulfate <=> Diphosphate + Adenylyl sulfate (R00529, EC 2.7.7.4). Catalysed by sulfate adenylyltransferase subunit 1: C2E16_16645; sulfate adenylyltransferase subunit 2: C2E16_16650.
(2) Adenylyl sulfate <=> 3'-Phosphoadenylyl sulfate. ATP + Adenylyl sulfate <=> ADP + 3'-Phosphoadenylyl sulfate (R00509, EC 2.7.1.25). Catalysed by adenylylsulfate kinase: cysC (C2E16_16640).
(3) 3'-Phosphoadenylyl sulfate <=> Sulfite. Thioredoxin + 3'-Phosphoadenylyl sulfate <=> Thioredoxin disulfide + Sulfite + Adenosine 3',5'-bisphosphate (R02021, EC 1.8.4.8). Catalysed by phosphoadenosine phosphosulfate reductase: C2E16_16670.
(4) Sulfite <=> Hydrogen sulfide. Hydrogen sulfide + 3 NADP+ + 3 H2O <=> Sulfite + 3 NADPH + 3 H+ (R00858, EC 1.8.1.2). Catalysed by sulfite reductase (NADPH) flavoprotein alpha-component: cysJ (C2E16_16680); sulfite reductase (NADPH) hemoprotein beta-component: C2E16_16675.

Glycine cleavage system (module M00621, complete in this genome):
(1) Glycine + Lipoylprotein <=> [Protein]-S8-aminomethyldihydrolipoyllysine + CO2 (R03425, EC 1.4.4.2). Catalysed by glycine cleavage system P protein (glycine dehydrogenase): C2E16_17160.
(2) [Protein]-S8-aminomethyldihydrolipoyllysine + Tetrahydrofolate <=> Dihydrolipoylprotein + 5,10-Methylenetetrahydrofolate + Ammonia (R04125, EC 2.1.2.10). Catalysed by glycine cleavage system T protein (aminomethyltransferase): gcvT (C2E16_17170).
(3) Dihydrolipoylprotein <=> Lipoylprotein. Dihydrolipoylprotein + NAD+ <=> Lipoylprotein + NADH + H+ (R03815, EC 1.8.1.4). Catalysed by dihydrolipoyl dehydrogenase: lpdA.
(4) From the substrate of step 2: Glycine + Tetrahydrofolate <=> Ammonia + 5,10-Methylenetetrahydrofolate. Glycine + Tetrahydrofolate + NAD+ <=> 5,10-Methylenetetrahydrofolate + Ammonia + CO2 + NADH + H+ (R01221, EC 1.4.1.27). Catalysed by glycine cleavage system P protein (glycine dehydrogenase): C2E16_17160; dihydrolipoyl dehydrogenase: lpdA; glycine cleavage system T protein (aminomethyltransferase): gcvT; glycine cleavage system H protein: gcvH (C2E16_17165).

Galactose degradation, Leloir pathway, galactose => alpha-D-glucose-1P (module M00632, complete in this genome):
(1) D-Galactose <=> alpha-D-Galactose (R10619, EC 5.1.3.3). Catalysed by aldose 1-epimerase: galM (C2E16_06695).
(2) alpha-D-Galactose <=> alpha-D-Galactose 1-phosphate. ATP + alpha-D-Galactose <=> ADP + alpha-D-Galactose 1-phosphate (R01092, EC 2.7.1.6). Catalysed by galactokinase: C2E16_06700.
(3) alpha-D-Galactose 1-phosphate + UDP-glucose <=> UDP-alpha-D-galactose + D-Glucose 1-phosphate. UDP-glucose + alpha-D-Galactose 1-phosphate <=> D-Glucose 1-phosphate + UDP-alpha-D-galactose (R00955, EC 2.7.7.12). Catalysed by UDPglucose--hexose-1-phosphate uridylyltransferase: C2E16_06705.
(4) UDP-alpha-D-galactose <=> UDP-glucose. UDP-glucose <=> UDP-alpha-D-galactose (R00291, EC 5.1.3.2). Catalysed by UDP-glucose 4-epimerase: galE (C2E16_13670).

Leucine biosynthesis, 2-oxoisovalerate => 2-oxoisocaproate (module M00432, complete in this genome):
(1) 3-Methyl-2-oxobutanoic acid + Acetyl-CoA <=> alpha-Isopropylmalate. alpha-Isopropylmalate + CoA <=> Acetyl-CoA + 3-Methyl-2-oxobutanoic acid + H2O (R01213, EC 2.3.3.13). Catalysed by 2-isopropylmalate synthase: C2E16_04180.
(2) alpha-Isopropylmalate => (2R,3S)-3-Isopropylmalate. alpha-Isopropylmalate <=> 2-Isopropylmaleate + H2O (R03968, EC 4.2.1.33). Catalysed by 3-isopropylmalate/(R)-2-methylmalate dehydratase large subunit: leuC (C2E16_04170); 3-isopropylmalate/(R)-2-methylmalate dehydratase small subunit: leuD (C2E16_04165). Then: (2R,3S)-3-Isopropylmalate <=> 2-Isopropylmaleate + H2O (R04001, EC 4.2.1.33). Catalysed by 3-isopropylmalate/(R)-2-methylmalate dehydratase large subunit: leuC; 3-isopropylmalate/(R)-2-methylmalate dehydratase small subunit: leuD.
(3) (2R,3S)-3-Isopropylmalate <=> 4-Methyl-2-oxopentanoate. (2R,3S)-3-Isopropylmalate + NAD+ <=> (2S)-2-Isopropyl-3-oxosuccinate + NADH + H+ (R04426, EC 1.1.1.85). Catalysed by 3-isopropylmalate dehydrogenase: leuB (C2E16_04175). Then: 4-Methyl-2-oxopentanoate + CO2 <=> (2S)-2-Isopropyl-3-oxosuccinate (R01652). Non-enzymatic.

Fatty acid biosynthesis, initiation (module M00082, complete in this genome):
(1) Acetyl-CoA <=> Malonyl-CoA. ATP + Acetyl-CoA + HCO3- <=> ADP + Orthophosphate + Malonyl-CoA (R00742, EC 6.4.1.2). Catalysed by acetyl-CoA carboxylase, biotin carboxylase subunit: accC (C2E16_02425); acetyl-CoA carboxylase carboxyl transferase subunit alpha: C2E16_04745; acetyl-CoA carboxylase carboxyl transferase subunit beta: C2E16_14695; acetyl-CoA carboxylase biotin carboxyl carrier protein: C2E16_02430.
(2) Malonyl-CoA <=> Malonyl-[acyl-carrier protein]. Malonyl-CoA + Acyl-carrier protein <=> CoA + Malonyl-[acyl-carrier protein] (R01626, EC 2.3.1.39). Catalysed by [acyl-carrier-protein] S-malonyltransferase: C2E16_08005, fabD (C2E16_08300).
(3) From the substrate of step 1: Acetyl-CoA <=> Acetyl-[acyl-carrier protein]. Reaction R01624. No gene is listed for this step.
(4) Acetyl-[acyl-carrier protein] + Malonyl-[acyl-carrier protein] <=> Acetoacetyl-[acp]. Reaction R04355 (C2E16_14750, fabF), as in step 1 of module M00083.
  Alternative to steps 3-4: Acetyl-CoA + Malonyl-[acyl-carrier protein] <=> Acetoacetyl-[acp]. Acetyl-CoA + Malonyl-[acyl-carrier protein] <=> Acetoacetyl-[acp] + CoA + CO2 (R10707, EC 2.3.1.180). Catalysed by 3-oxoacyl-[acyl-carrier-protein] synthase III: C2E16_08295.

dTDP-L-Rha biosynthesis, Glc-1P => dTDP-L-Rha (module M00793, complete in this genome):
(1) D-Glucose 1-phosphate <=> dTDP-glucose. dTTP + D-Glucose 1-phosphate <=> Diphosphate + dTDP-glucose (R02328, EC 2.7.7.24). Catalysed by glucose-1-phosphate thymidylyltransferase: rfbA (C2E16_12855), rfbA (C2E16_19765).
(2) dTDP-glucose <=> dTDP-4-oxo-6-deoxy-D-glucose. dTDP-glucose <=> dTDP-4-oxo-6-deoxy-D-glucose + H2O (R06513, EC 4.2.1.46). Catalysed by dTDP-glucose 4,6-dehydratase: rfbB (C2E16_19770).
(3) dTDP-4-oxo-6-deoxy-D-glucose <=> dTDP-4-dehydro-beta-L-rhamnose (R06514, EC 5.1.3.13). Catalysed by dTDP-4-dehydrorhamnose 3,5-epimerase: rfbC (C2E16_12860).
(4) dTDP-4-dehydro-beta-L-rhamnose <=> dTDP-L-rhamnose. dTDP-L-rhamnose + NADP+ <=> dTDP-4-dehydro-beta-L-rhamnose + NADPH + H+ (R02777, EC 1.1.1.133). Catalysed by dTDP-4-dehydrorhamnose reductase: rfbD (C2E16_12865).

Lipoic acid biosynthesis, plants and bacteria, octanoyl-ACP => dihydrolipoyl-E2/H (module M00881, complete in this genome):
(1) Octanoyl-[acp] <=> [Lipoyl-carrier protein E2]-N6-octanoyl-L-lysine. Octanoyl-[acp] + Lipoyl-carrier protein E2 <=> [Lipoyl-carrier protein E2]-N6-octanoyl-L-lysine + Acyl-carrier protein (R12427, EC 2.3.1.181). Catalysed by lipoyl(octanoyl) transferase: C2E16_06220.
(2) [Lipoyl-carrier protein E2]-N6-octanoyl-L-lysine <=> Enzyme N6-(dihydrolipoyl)lysine. [Lipoyl-carrier protein E2]-N6-octanoyl-L-lysine + [Fe-S] cluster scaffold protein carrying a [4Fe-4S]2+ cluster + 2 S-Adenosyl-L-methionine + 2 Reduced [2Fe-2S] ferredoxin + 8 H+ <=> Enzyme N6-(dihydrolipoyl)lysine + [Fe-S] cluster scaffold protein + 2 Hydrogen sulfide + 4 Fe2+ + 2 L-Methionine + 2 5'-Deoxyadenosine + 2 Oxidized [2Fe-2S] ferredoxin (R12423, EC 2.8.1.8). Catalysed by lipoyl synthase: lipA (C2E16_06215).
(3) From the substrate of step 1: Octanoyl-[acp] <=> [Glycine cleavage system H]-N6-octanoyl-L-lysine. Octanoyl-[acp] + Glycine cleavage system H <=> [Glycine cleavage system H]-N6-octanoyl-L-lysine + Acyl-carrier protein (R12428, EC 2.3.1.181). Catalysed by lipoyl(octanoyl) transferase: C2E16_06220.
(4) [Glycine cleavage system H]-N6-octanoyl-L-lysine <=> Dihydrolipoylprotein. [Glycine cleavage system H]-N6-octanoyl-L-lysine + [Fe-S] cluster scaffold protein carrying a [4Fe-4S]2+ cluster + 2 S-Adenosyl-L-methionine + 2 Reduced [2Fe-2S] ferredoxin + 8 H+ <=> Dihydrolipoylprotein + [Fe-S] cluster scaffold protein + 2 Hydrogen sulfide + 4 Fe2+ + 2 L-Methionine + 2 5'-Deoxyadenosine + 2 Oxidized [2Fe-2S] ferredoxin (R12424, EC 2.8.1.8). Catalysed by lipoyl synthase: lipA.

Guanine ribonucleotide degradation, GMP => Urate (module M00959, complete in this genome):
(1) GMP <=> Guanosine. GMP + H2O <=> Guanosine + Orthophosphate (R01227, EC 3.1.3.5, 3.1.3.-). Catalysed by 5'/3'-nucleotidase: C2E16_16610; 5'-nucleotidase / UDP-sugar diphosphatase: ushA; GMP/IMP 5'-nucleotidase: C2E16_01845.
(2) Guanosine <=> Guanine. Guanosine + Orthophosphate <=> Guanine + alpha-D-Ribose 1-phosphate (R02147, EC 2.4.2.1). Catalysed by purine-nucleoside phosphorylase: deoD; purine-nucleoside/S-methyl-5'-thioadenosine phosphorylase / adenosine deaminase: C2E16_16395, C2E16_18115; purine/pyrimidine-nucleoside phosphorylase: C2E16_05505.
(3) Guanine <=> Xanthine. Guanine + H2O <=> Xanthine + Ammonia (R01676, EC 3.5.4.3). Catalysed by guanine deaminase: guaD (C2E16_10260).
(4) Xanthine <=> Urate. Reaction R02103 (C2E16_13330, C2E16_13325, xdhA, xdhB, C2E16_13320), as in step 7 of module M00958.

Thiamine salvage pathway, HMP/HET => TMP (module M00899, complete in this genome):
(1) 5-(2-Hydroxyethyl)-4-methylthiazole <=> 4-Methyl-5-(2-phosphooxyethyl)thiazole. ATP + 5-(2-Hydroxyethyl)-4-methylthiazole <=> ADP + 4-Methyl-5-(2-phosphooxyethyl)thiazole (R04448, EC 2.7.1.50). Catalysed by hydroxyethylthiazole kinase: C2E16_13860.
(2) New starting compound: 4-Amino-5-hydroxymethyl-2-methylpyrimidine <=> 4-Amino-2-methyl-5-(phosphooxymethyl)pyrimidine. ATP + 4-Amino-5-hydroxymethyl-2-methylpyrimidine <=> ADP + 4-Amino-2-methyl-5-(phosphooxymethyl)pyrimidine (R03471, EC 2.7.1.49). Catalysed by hydroxymethylpyrimidine/phosphomethylpyrimidine kinase: thiD.
(3) 4-Amino-2-methyl-5-(phosphooxymethyl)pyrimidine <=> 4-Amino-5-hydroxymethyl-2-methylpyrimidine diphosphate. Reaction R04509 (thiD), as in step 7 of module M00127.
(4) 4-Amino-5-hydroxymethyl-2-methylpyrimidine diphosphate + 4-Methyl-5-(2-phosphooxyethyl)thiazole <=> Thiamin monophosphate. 4-Amino-5-hydroxymethyl-2-methylpyrimidine diphosphate + 4-Methyl-5-(2-phosphooxyethyl)thiazole <=> Diphosphate + Thiamin monophosphate (R03223, EC 2.5.1.3). Catalysed by thiamine-phosphate pyrophosphorylase: C2E16_19330.

dTDP-D-Fuc4NAc biosynthesis, Glc-1P => dTDP-D-Fuc4NAc (module M01025, complete in this genome):
(1) D-Glucose 1-phosphate <=> dTDP-glucose. Reaction R02328 (rfbA), as in step 1 of module M00793.
(2) dTDP-glucose <=> dTDP-4-oxo-6-deoxy-D-glucose. Reaction R06513 (rfbB), as in step 2 of module M00793.
(3) dTDP-4-oxo-6-deoxy-D-glucose <=> dTDP-4-amino-4,6-dideoxy-D-galactose. dTDP-4-amino-4,6-dideoxy-D-galactose + 2-Oxoglutarate <=> dTDP-4-oxo-6-deoxy-D-glucose + L-Glutamate (R04438, EC 2.6.1.59). Catalysed by dTDP-4-amino-4,6-dideoxygalactose transaminase: C2E16_19755.
(4) dTDP-4-amino-4,6-dideoxy-D-galactose <=> dTDP-4-acetamido-4,6-dideoxy-alpha-D-galactose. Acetyl-CoA + dTDP-4-amino-4,6-dideoxy-D-galactose <=> CoA + dTDP-4-acetamido-4,6-dideoxy-alpha-D-galactose (R10142, EC 2.3.1.210). Catalysed by dTDP-4-amino-4,6-dideoxy-D-galactose acyltransferase: C2E16_19760.

Zeaxanthin biosynthesis, lycopene => beta-carotene => zeaxanthin (module M01045, complete in this genome):
(1) Lycopene <=> gamma-Carotene (R05341, EC 5.5.1.19). Catalysed by lycopene beta-cyclase: crtY (C2E16_03190).
(2) gamma-Carotene <=> beta-Carotene (R03824, EC 5.5.1.19). Catalysed by lycopene beta-cyclase: crtY.
(3) beta-Carotene => beta-Cryptoxanthin. beta-Carotene + 2 Reduced ferredoxin + H+ + Oxygen <=> beta-Cryptoxanthin + 2 Oxidized ferredoxin + H2O (R07558, EC 1.14.15.24). Catalysed by beta-carotene 3-hydroxylase: C2E16_03205.
(4) beta-Cryptoxanthin => Zeaxanthin. beta-Cryptoxanthin + 2 Reduced ferredoxin + H+ + Oxygen <=> Zeaxanthin + 2 Oxidized ferredoxin + H2O (R07559, EC 1.14.15.24). Catalysed by beta-carotene 3-hydroxylase: C2E16_03205.

Serine biosynthesis, glycerate-3P => serine (module M00020, complete in this genome):
(1) 3-Phospho-D-glycerate <=> 3-Phosphonooxypyruvate. 3-Phospho-D-glycerate + NAD+ <=> 3-Phosphonooxypyruvate + NADH + H+ (R01513, EC 1.1.1.95). Catalysed by D-3-phosphoglycerate dehydrogenase / 2-oxoglutarate reductase: C2E16_17210.
(2) 3-Phosphonooxypyruvate <=> O-Phospho-L-serine. O-Phospho-L-serine + 2-Oxoglutarate <=> 3-Phosphonooxypyruvate + L-Glutamate (R04173, EC 2.6.1.52). Catalysed by phosphoserine aminotransferase: C2E16_07530.
(3) O-Phospho-L-serine <=> L-Serine. O-Phospho-L-serine + H2O <=> L-Serine + Orthophosphate (R00582, EC 3.1.3.3). Catalysed by phosphoserine phosphatase: serB (C2E16_03840).

Phenylalanine biosynthesis, chorismate => phenylpyruvate => phenylalanine (module M00024, complete in this genome):
(1) Chorismate <=> Prephenate (R01715, EC 5.4.99.5). Catalysed by chorismate mutase / prephenate dehydratase: pheA (C2E16_16415); chorismate mutase / prephenate dehydrogenase: tyrA (C2E16_16425).
(2) Prephenate <=> Phenylpyruvate. Prephenate <=> Phenylpyruvate + H2O + CO2 (R01373, EC 4.2.1.51). Catalysed by chorismate mutase / prephenate dehydratase: pheA.
(3) Phenylpyruvate <=> L-Phenylalanine. L-Phenylalanine + 2-Oxoglutarate <=> Phenylpyruvate + L-Glutamate (R00694, EC 2.6.1.1, 2.6.1.57, 2.6.1.9). Catalysed by aspartate aminotransferase: C2E16_07625; histidinol-phosphate aminotransferase: C2E16_13590; aromatic-amino-acid transaminase: C2E16_19090.

Tyrosine biosynthesis, chorismate => HPP => tyrosine (module M00025, complete in this genome):
(1) Chorismate <=> Prephenate. Reaction R01715 (pheA, tyrA), as in step 1 of module M00024.
(2) Prephenate <=> 3-(4-Hydroxyphenyl)pyruvate. Prephenate + NAD+ <=> 3-(4-Hydroxyphenyl)pyruvate + CO2 + NADH + H+ (R01728, EC 1.3.1.12). Catalysed by chorismate mutase / prephenate dehydrogenase: tyrA.
(3) 3-(4-Hydroxyphenyl)pyruvate <=> L-Tyrosine. L-Tyrosine + 2-Oxoglutarate <=> 3-(4-Hydroxyphenyl)pyruvate + L-Glutamate (R00734, EC 2.6.1.1, 2.6.1.57, 2.6.1.9). Catalysed by aspartate aminotransferase: C2E16_07625; histidinol-phosphate aminotransferase: C2E16_13590; aromatic-amino-acid transaminase: C2E16_19090.

C10-C20 isoprenoid biosynthesis, bacteria (module M00364, complete in this genome):
(1) Dimethylallyl diphosphate + Isopentenyl diphosphate <=> Geranyl diphosphate. Dimethylallyl diphosphate + Isopentenyl diphosphate <=> Diphosphate + Geranyl diphosphate (R01658, EC 2.5.1.1). Catalysed by farnesyl diphosphate synthase: C2E16_05655; geranylgeranyl diphosphate synthase, type II: C2E16_03175.
(2) Geranyl diphosphate + Isopentenyl diphosphate <=> trans,trans-Farnesyl diphosphate. Geranyl diphosphate + Isopentenyl diphosphate <=> Diphosphate + trans,trans-Farnesyl diphosphate (R02003, EC 2.5.1.10). Catalysed by farnesyl diphosphate synthase: C2E16_05655; geranylgeranyl diphosphate synthase, type II: C2E16_03175.
(3) trans,trans-Farnesyl diphosphate + Isopentenyl diphosphate <=> Geranylgeranyl diphosphate. trans,trans-Farnesyl diphosphate + Isopentenyl diphosphate <=> Diphosphate + Geranylgeranyl diphosphate (R02061, EC 2.5.1.29). Catalysed by geranylgeranyl diphosphate synthase, type II: C2E16_03175.

Proline biosynthesis, glutamate => proline (module M00015, complete in this genome):
(1) L-Glutamate <=> L-Glutamyl 5-phosphate. ATP + L-Glutamate <=> ADP + L-Glutamyl 5-phosphate (R00239, EC 2.7.2.11). Catalysed by glutamate 5-kinase: C2E16_05090.
